Cardiolipin Biosynthesis CL(12:0/12:0/14:0/25:0) (SMP0188998)

Organism: Homo sapiens
Category: Metabolite Pathway / Metabolic

Summary
Cardiolipin (CL) is an important component of the inner mitochondrial membrane where it constitutes about 20% of the total lipid composition. It is essential for the optimal function of numerous enzymes that are involved in mitochondrial energy metabolism (Wikipedia). Cardiolipin biosynthesis occurs mainly in the mitochondria, but there also exists an alternative synthesis route for CDP-diacylglycerol that takes place in the endoplasmic reticulum. This second route may supplement this pathway. All membrane-localized enzymes are coloured dark green in the image. First, dihydroxyacetone phosphate (or glycerone phosphate) from glycolysis is used by the cytosolic enzyme glycerol-3-phosphate dehydrogenase [NAD(+)] to synthesize sn-glycerol 3-phosphate. Second, the mitochondrial outer membrane enzyme glycerol-3-phosphate acyltransferase esterifies an acyl-group to the sn-1 position of sn-glycerol 3-phosphate to form 1-acyl-sn-glycerol 3-phosphate (lysophosphatidic acid or LPA). Third, the enzyme 1-acyl-sn-glycerol-3-phosphate acyltransferase converts LPA into phosphatidic acid (PA or 1,2-diacyl-sn-glycerol 3-phosphate) by esterifying an acyl-group to the sn-2 position of the glycerol backbone. PA is then transferred to the inner mitochondrial membrane to continue cardiolipin synthesis. Fourth, magnesium-dependent phosphatidate cytidylyltransferase catalyzes the conversion of PA into CDP-diacylglycerol. Fifth, CDP-diacylglycerol--glycerol-3-phosphate 3-phosphatidyltransferase synthesizes phosphatidylglycerophosphate (PGP). Sixth, phosphatidylglycerophosphatase and protein-tyrosine phosphatase dephosphorylates PGP to form phosphatidylglycerol (PG). Last, cardiolipin synthase catalyzes the synthesis of cardiolipin by transferring a phosphatidyl group from a second CDP-diacylglycerol to PG. It requires a divalent metal cation cofactor.

Proteins
Glycerol-3-phosphate dehydrogenase [NAD(+)], cytoplasmic (GPD1, P21695); 1-Acyl-sn-glycerol-3-phosphate acyltransferase epsilon (AGPAT5, Q9NUQ2); Phosphatidate cytidylyltransferase 2 (CDS2, O95674); CDP-diacylglycerol--glycerol-3-phosphate 3-phosphatidyltransferase, mitochondrial (PGS1, Q32NB8); Phosphatidylglycerophosphatase and protein-tyrosine phosphatase 1 (PTPMT1, Q8WUK0); Cardiolipin synthase (CRLS1, Q9UJA2); Glycerol-3-phosphate acyltransferase

Genes in the diagram
GPAM

Metabolites
CDP-DG(12:0/12:0); Coenzyme A; Cytidine monophosphate; Cytidine triphosphate; Dihydroxyacetone phosphate; Glycerol 3-phosphate; Hydrogen Ion; Lauroyl-CoA; LysoPA(12:0/0:0); NAD; NADH; PA(12:0/12:0); PG(16:0/16:0); PGP(12:0/12:0); Phosphate; Pyrophosphate; Water

Reactions among these elements
1. Dihydroxyacetone phosphate + NADH => Glycerol 3-phosphate + NAD; catalysed by Glycerol-3-phosphate dehydrogenase [NAD(+)], cytoplasmic (GPD1)
2. Lauroyl-CoA + Glycerol 3-phosphate => Coenzyme A + LysoPA(12:0/0:0); catalysed by Glycerol-3-phosphate acyltransferase (GPAM), glycerol-3-phosphate acyltransferase
3. LysoPA(12:0/0:0) + Lauroyl-CoA => Coenzyme A + PA(12:0/12:0); catalysed by 1-Acyl-sn-glycerol-3-phosphate acyltransferase epsilon

References
PMID 16678169, PMID 21173190, PMID 22409430, PMID 16460752, PMID 24549054, PMID 7772607, PMID 14702039, PMID 17974005